L_lactis_310 (DriesClose/Validation-PaRMMoSaHN): aliphatic glucosinolate biosynthesis, side chain elongation cycle
Organism: an organism or community that the file does not name
3 reactions and 2 genes.

1. (2R,3S)-3-methylmalate:NAD+ oxidoreductase, EC 1.1.1.85
   NAD + D-erythro-3-Methylmalate -> CO2 + NADH + 2-Oxobutyrate  (cytosol)
   Genes: MAHDIM_03780 or MAHDIM_06870

2. 3-Isopropylmalate:NAD+ oxidoreductase, EC 1.1.1.85
   NAD + 3-Isopropylmalate <-> H+ + NADH + 2-isopropyl-3-oxosuccinate  (cytosol)
   Genes: MAHDIM_03780 or MAHDIM_06870

3. 3-isopropylmalate dehydrogenase, EC 1.1.1.85
   NAD + 3-Isopropylmalate -> CO2 + NADH + 4MOP  (cytosol)
   Genes: MAHDIM_03780 or MAHDIM_06870

Genes: MAHDIM_03780, MAHDIM_06870